Amino sugar and nucleotide sugar metabolism in an organism or community that the file does not name
Subsystem of engineered_iNovo (GLBRC/iNovo), a genome-scale metabolic model of an organism or community that the file does not name. It holds 9 reactions and 9 genes.
The model file names no subsystems; reactions are grouped by the subsystem or pathway that their identifiers have in BiGG, VMH, KEGG or MetaCyc, so a group may be only a fragment of its pathway.

- Chitobiose + H2O => 2 N-acetyl-d-glucosamine in the cytosol. chitobiose N-acetylglucosaminohydrolase, encoded by Saro_1091 or Saro_2417.
- N-acetyl-d-glucosamine 6-phosphate + H2O <=> D-glucosamine 6-phosphate + acetate in the cytosol. N-Acetyl-D-glucosamine-6-phosphate amidohydrolase, encoded by Saro_2414.
- alpha-D-glucosamine 1-phosphate <=> D-glucosamine 6-phosphate in the cytosol. D-Glucosamine 1-phosphate 1,6-phosphomutase, encoded by Saro_0481.
- Acetyl-CoA + alpha-D-glucosamine 1-phosphate => CoA + N-acetyl-alpha-d-glucosamine 1-phosphate in the cytosol. Acetyl-CoA:D-glucosamine-1-phosphate N-acetyltransferase, encoded by Saro_1199.
- UTP + N-acetyl-alpha-d-glucosamine 1-phosphate => Diphosphate + UDP-N-acetyl-alpha-D-glucosamine in the cytosol. UTP:N-acetyl-alpha-D-glucosamine-1-phosphate uridylyltransferase, encoded by Saro_1199.
- UDP-N-acetyl-alpha-D-glucosamine => UDP-N-acetyl-D-mannosamine in the cytosol. UDP-N-acetyl-D-glucosamine 2-epimerase, encoded by Saro_3149.
- UDP-N-acetyl-D-mannosamine + 2 NAD+ + H2O => UDP-N-acetyl-D-mannosaminouronate + 2 NADH + 2 H+ in the cytosol. UDP-N-acetyl-alpha-D-mannosamine:NAD+ 6-oxidoreductase, encoded by Saro_3148.
- Phosphoenolpyruvate + UDP-N-acetyl-alpha-D-glucosamine => UDP-N-acetyl-3-(1-carboxyvinyl)-D-glucosamine + Orthophosphate in the cytosol. Phosphoenolpyruvate:UDP-N-acetyl-D-glucosamine 1-carboxyvinyl-transferase, encoded by Saro_0449.
- UDP-N-acetyl-3-(1-carboxyvinyl)-D-glucosamine + NADPH + H+ => UDP-N-acetylmuramate + NADP+ in the cytosol. UDP-N-acetylmuramate:NADP+ oxidoreductase, encoded by Saro_1135.